newmethylococcus (xinlia/BuildGEM): Folate biosynthesis
Organism: an organism or community that the file does not name
21 reactions and 16 genes.

1. GTP 3',8-cyclase [(8S)-3',8-cyclo-7,8-dihydroguanosine 5'-triphosphate-forming], EC 4.1.99.22
   S-Adenosyl-L-methionine + Reduced nicotinamide adenine dinucleotide + Guanosine 5'-triphosphate → NAD+ + 5'-Deoxyadenosine + (8S)-3',8-Cyclo-7,8-dihydroguanosine5'-triphosphate + Methionine  (cytoplasm)
   Genes: MCA1949

2. chorismate:L-glutamine aminotransferase, EC 2.6.1.85
   L-Glutamine + Chorismate → L-Glutamic acid + 4-Amino-4-deoxychorismate;  (cytoplasm)
   Genes: MCA2870

3. 7,8-dihydropteroate:L-glutamate ligase (ADP-forming), EC 6.3.2.17
   ATP + L-Glutamic acid + 7,8-Dihydropteroate → Adenosine 5'-diphosphate + Phosphoric acid + Dihydrofolic acid  (cytoplasm)
   Genes: MCA2492

4. 10-Formyltetrahydrofolate:L-glutamate ligase (ADP-forming), EC 6.3.2.17
   ATP + L-Glutamic acid + 10-Formyltetrahydrofolate → Adenosine 5'-diphosphate + Phosphoric acid + (6R)-10-Formyltetrahydropteroyldiglutamate  (cytoplasm)
   Genes: MCA2492

5. Tetrahydrofolate:L-glutamate gamma-ligase (ADP-forming), EC 6.3.2.17
   ATP + L-Glutamic acid + Tetrahydrofolate → Adenosine 5'-diphosphate + Phosphoric acid + Tetrahydropteroyldiglutamate  (cytoplasm)
   Genes: MCA2492

6. 4-amino-4-deoxychorismate pyruvate-lyase, EC 4.1.3.38
   4-Amino-4-deoxychorismate; → pyruvic acid + P-Aminobenzoate  (cytoplasm)
   Genes: MCA1998

7. 2-amino-4-hydroxy-6-hydroxymethyl-7,8-dihydropteridine-diphosphate:4-aminobenzoate 2-amino-4-hydroxydihydropteridine-6-methenyltransferase, EC 2.5.1.15
   P-Aminobenzoate + 7,8-Dihydropterin pyrophosphate → Diphosphoric acid + 7,8-Dihydropteroate  (cytoplasm)
   Genes: MCA2318

8. 2-amino-4-hydroxy-6-hydroxymethyl-7,8-dihydropteridine:4-aminobenzoate 2-amino-4-hydroxydihydropteridine-6-methenyltransferase, EC 2.5.1.15
   P-Aminobenzoate + 2-Amino-4-hydroxy-6-hydroxymethyl-7,8-dihydropteridine → H2O + 7,8-Dihydropteroate  (cytoplasm)
   Genes: MCA2317

9. GTP 8,9-hydrolase, EC 3.5.4.16
   H2O + Guanosine 5'-triphosphate → Formamidopyrimidine nucleoside triphosphate  (cytoplasm)
   Genes: MCA1670 or MCA2318

10. formamidopyrimidine nucleoside triphosphate amidohydrolase, EC 3.5.4.16
   H2O + Formamidopyrimidine nucleoside triphosphate → Formic acid + 2,5-Diaminopyrimidine nucleoside triphosphate  (cytoplasm)
   Genes: MCA1670 or MCA2318

11. 2,5-diaminopyrimidine nucleoside triphosphate mutase, EC 3.5.4.16
   2,5-Diaminopyrimidine nucleoside triphosphate → 2,5-Diamino-6-(5'-triphosphoryl-3',4'-trihydroxy-2'-oxopentyl)-amino-4-oxopyrimidine  (cytoplasm)
   Genes: MCA1670 or MCA2318

12. 2-amino-4-hydroxy-6-(erythro-1,2,3-trihydroxypropyl) dihydropteridine triphosphate hydrolase, EC 3.5.4.16
   2,5-Diamino-6-(5'-triphosphoryl-3',4'-trihydroxy-2'-oxopentyl)-amino-4-oxopyrimidine → H2O + 7,8-Dihydroneopterin 3'-triphosphate;  (cytoplasm)
   Genes: MCA1670 or MCA2318

13. 7,8-dihydroneopterin 3'-triphosphate acetaldehyde-lyase (6-carboxy-5,6,7,8-tetrahydropterin and triphosphate-forming), EC 4.1.2.50
   H2O + 7,8-Dihydroneopterin 3'-triphosphate; → 6-Carboxytetrahydropterin + Acetaldehyde + Inorganic triphosphate  (cytoplasm)
   Genes: MCA2527

14. 6-carboxy-5,6,7,8-tetrahydropterin ammonia-lyase, EC 4.3.99.3
   6-Carboxytetrahydropterin → Ammonia + 7-Carboxy-7-deazaguanine  (cytoplasm)
   Genes: MCA1232

15. 7-carboxy-7-carbaguanine:ammonia ligase (ADP-forming), EC 6.3.4.20
   ATP + Ammonia + 7-Carboxy-7-deazaguanine → Adenosine 5'-diphosphate + Phosphoric acid + H2O + 7-Cyano-7-deazaguanine  (cytoplasm)
   Genes: MCA1233

16. 7-aminomethyl-7-carbaguanine:NADP+ oxidoreductase, EC 1.7.1.13
   2 Hydron + 2 Reduced nicotinamide adenine dinucleotide phosphate + 7-Cyano-7-deazaguanine → 2 NADP+ + 7-Aminomethyl-7-deazaguanine  (cytoplasm)
   Genes: MCA2441

17. 2-Amino-4-hydroxy-6-(erythro-1,2,3-trihydroxypropyl) dihydropteridine triphosphate phosphohydrolase (alkaline optimum), EC 3.1.3.1
   3 H2O + 7,8-Dihydroneopterin 3'-triphosphate; → 3 Phosphoric acid + 7,8-Dihydroneopterin  (cytoplasm)
   Genes: MCA0221 or MCA2187

18. 2-amino-4-hydroxy-6-(D-erythro-1,2,3-trihydroxypropyl)-7,8-dihydropteridine glycolaldehyde-lyase, EC 4.1.2.25
   7,8-Dihydroneopterin → 2-Amino-4-hydroxy-6-hydroxymethyl-7,8-dihydropteridine + Hydroxyacetaldehyde  (cytoplasm)
   Genes: MCA2988

19. ATP:2-amino-4-hydroxy-6-hydroxymethyl-7,8-dihydropteridine 6'-pyrophosphotransferase, EC 2.7.6.3
   ATP + 2-Amino-4-hydroxy-6-hydroxymethyl-7,8-dihydropteridine → Adenosine 5'-monophosphate + 7,8-Dihydropterin pyrophosphate  (cytoplasm)
   Genes: MCA2313 or MCA2987

20. 2-amino-4-hydroxy-6-(erythro-1,2,3-trihydroxypropyl) dihydropteridine triphosphate lyase, EC 4.2.3.12
   7,8-Dihydroneopterin 3'-triphosphate; → Inorganic triphosphate + 6-Pyruvoyl-5,6,7,8-tetrahydropterin  (cytoplasm)
   Genes: MCA2527

21. GTP 7,8-8,9-dihydrolase, EC 3.5.4.16
   H2O + Guanosine 5'-triphosphate → 7,8-Dihydroneopterin 3'-triphosphate; + Formic acid  (cytoplasm)
   Genes: MCA1670 or MCA2318